NP_bin_1_pep (JianfengLiu1/Biohydrogen_GEMs_iMeta): Central Metabolism
Organism: an organism or community that the file does not name
4 reactions and 4 genes.
The model file names no subsystems; reactions are grouped by the subsystem or pathway that their identifiers have in BiGG, VMH, KEGG or MetaCyc, so a group may be only a fragment of its pathway.

reaction | equation | compartment | EC | gene rule | PMID
IBTMr: Isobutyryl-CoA mutase | Butanoyl-CoA <-> Isobutyryl-CoA | cytosol | 5.4.99.13 | - | -
OCOAT1: 3-oxoacid CoA-transferase (Succinyl-CoA: acetoacetate) | Acetoacetate + Succinyl-CoA <-> Acetoacetyl-CoA + Succinate | cytosol | 2.8.3.5 | NP_bin_1_GM000361 | -
FRD2rpp: Fumarate reductase / succinate dehydrogenase (irreversible) (periplasmic, membrane potential dissipating) | 2 H+ [periplasm] + Menaquinone 8 [cytosol] + Succinate [cytosol] -> Fumarate [cytosol] + 2 H+ [cytosol] + Menaquinol 8 [cytosol] | several | - | NP_bin_1_GM001070 and NP_bin_1_GM001071 | -
PPDK: Pyruvate,phosphate dikinase. | ATP + Phosphate + Pyruvate -> AMP + H+ + Phosphoenolpyruvate + Diphosphate | cytosol | 2.7.9.1 | NP_bin_1_GM001589 | -

Genes: NP_bin_1_GM001070, NP_bin_1_GM001071, NP_bin_1_GM000361, NP_bin_1_GM001589